Pentose phosphate pathway in an organism or community that the file does not name
Subsystem of bin52.mdl (vicru93/Community-scale-metabolic-modelling-in-AD), a genome-scale metabolic model of an organism or community that the file does not name. It holds 11 reactions and 19 genes.
The model file names no subsystems; reactions are grouped by the subsystem or pathway that their identifiers have in BiGG, VMH, KEGG or MetaCyc, so a group may be only a fragment of its pathway.

1. ATP:2-dehydro-3-deoxy-D-gluconate 6-phosphotransferase, EC 2.7.1.178, 2.7.1.45
   ATP + 2-keto-3-deoxygluconate → ADP + H+ + 2-Keto-3-deoxy-6-phosphogluconate  (cytosol)
   Genes: bin52_SPAdes_re-assembly_contigs.fa_assembly.RAST.CDS.1128_mRNA and bin52_SPAdes_re-assembly_contigs.fa_assembly.RAST.CDS.1128
   Rhea 14798, 14800; KEGG R01541; MetaNetX MNXR138209

2. 2-dehydro-3-deoxy-D-gluconate-6-phosphate D-glyceraldehyde-3-phosphate-lyase, EC 4.1.2.14, 4.1.2.-
   2-Keto-3-deoxy-6-phosphogluconate → Pyruvate + Glyceraldehyde3-phosphate  (cytosol)
   Genes: bin52_SPAdes_re-assembly_contigs.fa_assembly.RAST.CDS.1129
   Rhea 17090, 17092; KEGG R05605; MetaNetX MNXR97897

3. 2-dehydro-3-deoxy-D-gluconate D-glyceraldehyde-lyase (pyruvate-forming), EC 4.1.2.51, 4.1.2.-
   2-keto-3-deoxygluconate ⇌ Pyruvate + D-Glyceraldehyde  (cytosol)
   Genes: bin52_SPAdes_re-assembly_contigs.fa_assembly.RAST.CDS.1129
   Rhea 35586; KEGG R08570; MetaNetX MNXR139622

4. sedoheptulose-7-phosphate:D-glyceraldehyde-3-phosphate glyceronetransferase, EC 2.2.1.2
   Glyceraldehyde3-phosphate + Sedoheptulose7-phosphate ⇌ D-fructose-6-phosphate + D-Erythrose4-phosphate  (cytosol)
   Genes: bin52_SPAdes_re-assembly_contigs.fa_assembly.RAST.CDS.1456_mRNA and bin52_SPAdes_re-assembly_contigs.fa_assembly.RAST.CDS.1456
   Rhea 17056; KEGG R08575, R01827; MetaNetX MNXR104715, MNXR138846

5. 2-deoxy-D-ribose-5-phosphate acetaldehyde-lyase (D-glyceraldehyde-3-phosphate-forming), EC 4.1.2.4
   deoxyribose-5-phosphate ⇌ Acetaldehyde + Glyceraldehyde3-phosphate  (cytosol)
   Genes: bin52_SPAdes_re-assembly_contigs.fa_assembly.RAST.CDS.790_mRNA and bin52_SPAdes_re-assembly_contigs.fa_assembly.RAST.CDS.790
   KEGG R01066; MetaNetX MNXR97787, MNXR141859

6. Sedoheptulose-7-phosphate:D-glyceraldehyde-3-phosphate glycolaldehyde transferase, EC 2.2.1.1
   Glyceraldehyde3-phosphate + Sedoheptulose7-phosphate ⇌ ribose-5-phosphate + D-Xylulose5-phosphate  (cytosol)
   Genes: (bin52_SPAdes_re-assembly_contigs.fa_assembly.RAST.CDS.1458 and bin52_SPAdes_re-assembly_contigs.fa_assembly.RAST.CDS.1458_mRNA) or (bin52_SPAdes_re-assembly_contigs.fa_assembly.RAST.CDS.1457 and bin52_SPAdes_re-assembly_contigs.fa_assembly.RAST.CDS.1457_mRNA)
   Rhea 10511; KEGG R01641; MetaNetX MNXR107105

7. D-ribose-5-phosphate aldose-ketose-isomerase, EC 5.3.1.6
   ribose-5-phosphate ⇌ D-Ribulose5-phosphate  (cytosol)
   Genes: bin52_SPAdes_re-assembly_contigs.fa_assembly.RAST.CDS.853 and bin52_SPAdes_re-assembly_contigs.fa_assembly.RAST.CDS.853_mRNA
   Rhea 14660; KEGG R01056; MetaNetX MNXR106809

8. D-Ribulose-5-phosphate 3-epimerase, EC 5.1.3.1
   D-Ribulose5-phosphate ⇌ D-Xylulose5-phosphate  (cytosol)
   Genes: bin52_SPAdes_re-assembly_contigs.fa_assembly.RAST.CDS.160_mRNA and bin52_SPAdes_re-assembly_contigs.fa_assembly.RAST.CDS.160
   Rhea 13680; KEGG R01529; MetaNetX MNXR104083

9. ATP:D-ribose-5-phosphate diphosphotransferase, EC 2.7.6.1
   ATP + ribose-5-phosphate ⇌ AMP + H+ + PRPP  (cytosol)
   Genes: bin52_SPAdes_re-assembly_contigs.fa_assembly.RAST.CDS.466 and bin52_SPAdes_re-assembly_contigs.fa_assembly.RAST.CDS.466_mRNA
   Rhea 15612; KEGG R01049; MetaNetX MNXR106802

10. D-Ribose 1,5-phosphomutase, EC 5.4.2.2, 5.4.2.7
   Ribose 1-phosphate ⇌ ribose-5-phosphate  (cytosol)
   Genes: bin52_SPAdes_re-assembly_contigs.fa_assembly.RAST.CDS.14 and bin52_SPAdes_re-assembly_contigs.fa_assembly.RAST.CDS.14_mRNA
   Rhea 18796; KEGG R01057; MetaNetX MNXR106810

11. 2-Deoxy-D-ribose 1-phosphate 1,5-phosphomutase, EC 5.4.2.7
   deoxyribose-1-phosphate ⇌ deoxyribose-5-phosphate  (cytosol)
   Genes: bin52_SPAdes_re-assembly_contigs.fa_assembly.RAST.CDS.14 and bin52_SPAdes_re-assembly_contigs.fa_assembly.RAST.CDS.14_mRNA
   KEGG R02749; MetaNetX MNXR138715, MNXR141960

Genes: bin52_SPAdes_re-assembly_contigs.fa_assembly.RAST.CDS.1129, bin52_SPAdes_re-assembly_contigs.fa_assembly.RAST.CDS.853, bin52_SPAdes_re-assembly_contigs.fa_assembly.RAST.CDS.853_mRNA, bin52_SPAdes_re-assembly_contigs.fa_assembly.RAST.CDS.1128_mRNA, bin52_SPAdes_re-assembly_contigs.fa_assembly.RAST.CDS.1128, bin52_SPAdes_re-assembly_contigs.fa_assembly.RAST.CDS.160_mRNA, bin52_SPAdes_re-assembly_contigs.fa_assembly.RAST.CDS.160, bin52_SPAdes_re-assembly_contigs.fa_assembly.RAST.CDS.1456_mRNA, bin52_SPAdes_re-assembly_contigs.fa_assembly.RAST.CDS.1456, bin52_SPAdes_re-assembly_contigs.fa_assembly.RAST.CDS.14, bin52_SPAdes_re-assembly_contigs.fa_assembly.RAST.CDS.14_mRNA, bin52_SPAdes_re-assembly_contigs.fa_assembly.RAST.CDS.790_mRNA, bin52_SPAdes_re-assembly_contigs.fa_assembly.RAST.CDS.790, bin52_SPAdes_re-assembly_contigs.fa_assembly.RAST.CDS.466, bin52_SPAdes_re-assembly_contigs.fa_assembly.RAST.CDS.466_mRNA, bin52_SPAdes_re-assembly_contigs.fa_assembly.RAST.CDS.1458, bin52_SPAdes_re-assembly_contigs.fa_assembly.RAST.CDS.1458_mRNA, bin52_SPAdes_re-assembly_contigs.fa_assembly.RAST.CDS.1457, bin52_SPAdes_re-assembly_contigs.fa_assembly.RAST.CDS.1457_mRNA